C_beijerinckii_13821 (DriesClose/Validation-PaRMMoSaHN): 4-coumarate degradation (anaerobic)
Organism: an organism or community that the file does not name
4 reactions and 4 genes.

reaction | equation | compartment | EC | gene rule | PMID
rxn00964_c0: 4-Hydroxybenzoate:CoA ligase (AMP-forming) | ATP + CoA + 4-Hydroxybenzoate => PPi + AMP + 4-Hydroxybenzoyl-CoA | cytosol | 6.2.1.27 | EGBHEG_01720 | -
rxn01571_c0: Ferulate:CoA ligase (AMP-forming) | ATP + CoA + Ferulate => PPi + H+ + AMP + Feruloyl-CoA | cytosol | 6.2.1.34 | EGBHEG_01720 | -
rxn03969_c0: vanillin:NAD oxidoreductase | H2O + NAD + Vanillin => 2 H+ + NADH + Vanillate | cytosol | 1.2.1.67 | EGBHEG_04120 or EGBHEG_26430 or EGBHEG_26450 | -
rxn12681_c0: Vanillin: NAD oxidoreductase (34dhbald) | H2O + NAD + Protocatechualdehyde <=> H+ + NADH + Protocatechuate | cytosol | 1.2.1.67 | EGBHEG_04120 or EGBHEG_26430 or EGBHEG_26450 | -